Cardiolipin Biosynthesis CL(10:0/i-16:0/24:0/a-25:0) (SMP0181761, PW183453)

Organism: Homo sapiens
Category: Metabolic

Description:
Cardiolipin (CL) is an important component of the inner mitochondrial membrane where it constitutes about 20% of the total lipid composition. It is essential for the optimal function of numerous enzymes that are involved in mitochondrial energy metabolism (Wikipedia). Cardiolipin biosynthesis occurs mainly in the mitochondria, but there also exists an alternative synthesis route for CDP-diacylglycerol that takes place in the endoplasmic reticulum. This second route may supplement this pathway. All membrane-localized enzymes are coloured dark green in the image. First, dihydroxyacetone phosphate (or glycerone phosphate) from glycolysis is used by the cytosolic enzyme glycerol-3-phosphate dehydrogenase [NAD(+)] to synthesize sn-glycerol 3-phosphate. Second, the mitochondrial outer membrane enzyme glycerol-3-phosphate acyltransferase esterifies an acyl-group to the sn-1 position of sn-glycerol 3-phosphate to form 1-acyl-sn-glycerol 3-phosphate (lysophosphatidic acid or LPA). Third, the enzyme 1-acyl-sn-glycerol-3-phosphate acyltransferase converts LPA into phosphatidic acid (PA or 1,2-diacyl-sn-glycerol 3-phosphate) by esterifying an acyl-group to the sn-2 position of the glycerol backbone. PA is then transferred to the inner mitochondrial membrane to continue cardiolipin synthesis. Fourth, magnesium-dependent phosphatidate cytidylyltransferase catalyzes the conversion of PA into CDP-diacylglycerol. Fifth, CDP-diacylglycerol--glycerol-3-phosphate 3-phosphatidyltransferase synthesizes phosphatidylglycerophosphate (PGP). Sixth, phosphatidylglycerophosphatase and protein-tyrosine phosphatase dephosphorylates PGP to form phosphatidylglycerol (PG). Last, cardiolipin synthase catalyzes the synthesis of cardiolipin by transferring a phosphatidyl group from a second CDP-diacylglycerol to PG. It requires a divalent metal cation cofactor.

References:
PMID 16678169, PMID 21173190, PMID 22409430, PMID 18238778, PMID 16460752, PMID 24549054, PMID 7772607, PMID 14702039, PMID 17974005